Pyruvate metabolism in Mycobacterium genavense ATCC 51234
Subsystem of 1408452.3 (emmamglass/ProbioticsAndWomensHealth), a genome-scale metabolic model of Mycobacterium genavense ATCC 51234. It holds 16 reactions and 40 genes.
The model file names no subsystems; reactions are grouped by the subsystem or pathway that their identifiers have in BiGG, VMH, KEGG or MetaCyc, so a group may be only a fragment of its pathway.
Gene identifiers with a prefix, such as nah:F5544_14890, appear to be sequence matches in KEGG and can belong to other species.

reaction | equation | compartment | EC | gene rule | PMID
Glyoxalase Ii | (R)-S-Lactoylglutathione + H2O ⇌ D-Lactate + GSH + H+ | cytosol | 3.1.2.6 | nah:F5544_14890 or capr:EQM14_09580 or bsem:WJ12_30780 or dly:Dehly_0769 or mfj:MFLOJ_12810 or msq:BKP64_05115 | -
(R)-S-Lactoylglutathione methylglyoxal-lyase (isomerizing) | (R)-S-Lactoylglutathione ⇌ 2-Oxopropanal + GSH | cytosol | 4.4.1.5 | mhib:MHIB_34290 or sro:Sros_1224 or hwa:HQ_1123A or mavi:RC58_17485 or mrh:MycrhN_2011 or nmk:CHR53_13970 or fha:CDV26_05810 or rta:Rta_21340 or bsol:FSW04_24995 or mxe:MYXE_24170 or win:WPG_1463 | -
(R)-Lactate:ferricytochrome-c 2-oxidoreductase | 2 Cytochrome c3+ + D-Lactate ⇌ Pyruvate + 2 H+ + 2 Cytochrome c2+ | cytosol | 1.1.2.4 | rru:Rru_A0442 | -
ATP:pyruvate, water phosphotransferase | Pyruvate + H2O + ATP → Phosphoenolpyruvate + Phosphate + AMP + 3 H+ | cytosol | 2.7.9.2 | mmm:W7S_08620 or mav:MAV_5056 or mshg:MSG_02796 | -
Phosphoenolpyruvate Carboxylase | H2O + CO2 + Phosphoenolpyruvate ⇌ Phosphate + Oxaloacetate + H+ | cytosol | 4.1.1.31 | mfj:MFLOJ_11460 | -
(S)-Malate:(acceptor) oxidoreductase | FAD + L-Malate ⇌ Oxaloacetate + FADH2 | cytosol | 1.1.5.4 | mfj:MFLOJ_15720 | -
NTP:pyruvate O2-phosphotransferase | NTP + Pyruvate ⇌ NDP + Phosphoenolpyruvate + H+ | cytosol | 2.7.1.40 | mfj:MFLOJ_09790 or mlp:MLM_2537 | -
Ppdk | ATP + Phosphate + Pyruvate → PPi + AMP + Phosphoenolpyruvate + 2 H+ | cytosol | 2.7.9.1 | nsr:NS506_06829 or mjl:Mjls_4099 | -
L-Lactate Dehydrogenase (Ferricytochrome) | L-Lactate + 2 Cytochrome c3+ ⇌ Pyruvate + 2 H+ + 2 Cytochrome c2+ | cytosol | 1.1.2.3 | mfj:MFLOJ_05840 or mfj:MFLOJ_25790 | -
'malic' enzyme | NAD + L-Malate ⇌ NADH + CO2 + Pyruvate | cytosol | 1.1.1.38, 1.1.1.39 | mfj:MFLOJ_54020 or saca:FFV09_15280 or mhad:B586_09385 or cyi:CBM981_0512 or mfj:MFLOJ_49050 | -
Pyruvate:Ubiquinone Oxidoreductase | Ferricytochrome b1 + H2O + Pyruvate ⇌ Ferrocytochrome b1 + CO2 + Acetate + 2 H+ | cytosol | 1.2.5.1 | nah:F5544_32900 | -
ATP:acetate adenylyltransferase | ATP + Acetate → Acetyl adenylate + PPi | cytosol | 6.2.1.1 | mfj:MFLOJ_39650 or lok:Loa_02491 | -
Acetyl Adenylate:Coa Acetyltransferase | CoA + Acetyl adenylate ⇌ AMP + Acetyl-CoA + H+ | cytosol | 6.2.1.1 | mfj:MFLOJ_39650 or lok:Loa_02491 | -
Malate Synthase | H2O + Acetyl-CoA + Glyoxalate → CoA + H+ + L-Malate | cytosol | 2.3.3.9, 4.1.3.2 | mfj:MFLOJ_06280 | -
(S)-Lactate:oxygen 2-oxidoreductase(decarboxylating) | O2 + L-Lactate → H2O + CO2 + Acetate | cytosol | 1.13.12.4 | mshg:MSG_01679 | -
Acylphosphatase | H2O + Acetylphosphate → Phosphate + Acetate + H+ | cytosol | 3.6.1.7 | mfj:MFLOJ_16660 | -